E. coli iJR904 (bioasp/meneco-pp): Arginine and proline metabolism
Organism: an organism or community that the file does not name
36 reactions.
The model file names no subsystems; reactions are grouped by the subsystem or pathway that their identifiers have in BiGG, VMH, KEGG or MetaCyc, so a group may be only a fragment of its pathway.

reaction | equation | compartment | EC | gene rule | PMID
Acetylornithine deacetylase | N2-Acetyl-L-ornithine + H2O -> Acetate + Ornithine | cytosol | 3.5.1.14, 3.5.1.16 | - | -
Ornithine carbamoyltransferase | Carbamoyl phosphate + Ornithine <-> H+ + citr-L + Phosphate | cytosol | 2.1.3.3 | - | -
Argininosuccinate synthase | asp-L + ATP C10H12N5O13P3 + citr-L -> H+ + Diphosphate + N(omega)-(L-Arginino)succinate + AMP C10H12N5O7P | cytosol | 6.3.4.5 | - | -
Argininosuccinate lyase | N(omega)-(L-Arginino)succinate <-> arg-L + Fumarate | cytosol | 4.3.2.1 | - | -
Arginine decarboxylase | arg-L + H+ -> CO2 + Agmatine | cytosol | 4.1.1.19 | - | -
Agmatinase | Agmatine + H2O -> Urea CH4N2O + Putrescine | cytosol | 3.5.3.11 | - | -
Putrescine Transaminase | 2-Oxoglutarate + Putrescine -> glu-L + 4-Aminobutanal | cytosol | 2.6.1.29, 2.6.1.82 | - | -
Aminobutyraldehyde dehydrogenase | 4-Aminobutanal + H2O + NAD+ -> 2 H+ + 4-Aminobutanoate + NADH | cytosol | 1.2.1.-, 1.2.1.19, 1.2.1.3 | - | -
4-aminobutyrate transaminase | 4-Aminobutanoate + 2-Oxoglutarate -> glu-L + Succinic semialdehyde | cytosol | 2.6.1.19 | - | -
N-acetylglutamate synthase | Acetyl-CoA + glu-L -> H+ + N-Acetyl-L-glutamate + CoA | cytosol | 2.3.1.1 | - | -
Acetylornithine transaminase | N2-Acetyl-L-ornithine + 2-Oxoglutarate <-> glu-L + N-Acetyl-L-glutamate 5-semialdehyde | cytosol | 2.6.1.11 | - | -
N-acetyl-g-glutamyl-phosphate reductase | N-Acetyl-L-glutamate 5-semialdehyde + NADP+ + Phosphate <-> H+ + NADPH + N-Acetyl-L-glutamyl 5-phosphate | cytosol | 1.2.1.38 | - | -
N-acetylornithine deacetylase | N-Acetyl-L-glutamate 5-semialdehyde + H2O -> L-Glutamate 5-semialdehyde + Acetate | cytosol | - | - | -
Glutamate 5-kinase | ATP C10H12N5O13P3 + glu-L -> ADP C10H12N5O10P2 + L-Glutamate 5-phosphate | cytosol | 2.7.2.11 | - | -
Glutamate-5-semialdehyde dehydrogenase | L-Glutamate 5-phosphate + H+ + NADPH -> L-Glutamate 5-semialdehyde + NADP+ + Phosphate | cytosol | 1.2.1.41 | - | -
2-keto-4-methylthiobutyrate transamination | 2-keto-4-methylthiobutyrate + glu-L -> 2-Oxoglutarate + met-L | cytosol | 2.6.1.5, 2.6.1.57 | - | -
Succinylornithine transaminase | 2-Oxoglutarate + N2-Succinyl-L-ornithine -> glu-L + N2-Succinyl-L-glutamate 5-semialdehyde | cytosol | 2.6.1.81 | - | -
Succinylglutamic semialdehyde dehydrogenase | H2O + NAD+ + N2-Succinyl-L-glutamate 5-semialdehyde -> 2 H+ + N2-Succinyl-L-glutamate + NADH | cytosol | 1.2.1.71 | - | -
Succinylglutamate desuccinylase | H2O + N2-Succinyl-L-glutamate -> Succinate + glu-L | cytosol | 3.5.1.96 | - | -
Succinate-semialdehyde dehydrogenase (NAD) | H2O + NAD+ + Succinic semialdehyde -> Succinate + 2 H+ + NADH | cytosol | 1.2.1.16, 1.2.1.24 | - | -
Succinate-semialdehyde dehydrogenase (NADP) | H2O + NADP+ + Succinic semialdehyde -> Succinate + 2 H+ + NADPH | cytosol | 1.2.1.16, 1.2.1.79 | - | -
Spermidine synthase | S-Adenosylmethioninamine + Putrescine -> H+ + 5-Methylthioadenosine + Spermidine | cytosol | 2.5.1.16 | - | -
Methylthioadenosine nucleosidase | 5-Methylthioadenosine + H2O -> Adenine + 5-Methylthio-D-ribose | cytosol | 3.2.2.16, 3.2.2.9 | - | -
5-methylthioribose kinase | 5-Methylthio-D-ribose + ATP C10H12N5O13P3 -> ADP C10H12N5O10P2 + H+ + 5-Methylthio-5-deoxy-D-ribose 1-phosphate | cytosol | 2.7.1.100 | - | -
5-methylthioribose-1-phosphate isomerase | 5-Methylthio-5-deoxy-D-ribose 1-phosphate <-> 5-Methylthio-5-deoxy-D-ribulose 1-phosphate | cytosol | 5.3.1.23 | - | -
5-Methylthio-5-deoxy-D-ribulose 1-phosphate dehydratase | 5-Methylthio-5-deoxy-D-ribulose 1-phosphate -> H2O + 2,3-diketo-5-methylthio-1-phosphopentane | cytosol | 4.2.1.109 | - | -
2 3 diketo 5 methylthio 1 phosphopentane degradation reaction | 2,3-diketo-5-methylthio-1-phosphopentane + 3 H2O -> 6 H+ + 2-keto-4-methylthiobutyrate + Phosphate + Formate | cytosol | - | - | -
Spermidine acetyltransferase | Acetyl-CoA + Spermidine -> H+ + N1-Acetylspermidine + CoA | cytosol | 2.3.1.57 | - | -
Spermidine acetyltransferase (N8) | Acetyl-CoA + Spermidine -> H+ + N8-Acetylspermidine + CoA | cytosol | 2.3.1.57, 2.6.1.29 | - | -
Arginine succinyltransferase | arg-L + Succinyl-CoA -> N2-Succinyl-L-arginine + H+ + CoA | cytosol | 2.3.1.109 | - | -
Succinylarginine dihydrolase | 2 H2O + 2 H+ + N2-Succinyl-L-arginine -> N2-Succinyl-L-ornithine + CO2 + 2 Ammonium | cytosol | 3.5.3.23 | - | -
ADMDCr | S-Adenosyl-L-methionine + H+ <-> CO2 + S-Adenosylmethioninamine | cytosol | - | - | -
CBMK | ATP C10H12N5O13P3 + CO2 + Ammonium -> ADP C10H12N5O10P2 + 2 H+ + Carbamoyl phosphate | cytosol | - | - | -
Glutathionylspermidine amidase | Glutathionylspermidine + H2O -> Reduced glutathione + Spermidine | cytosol | 3.5.1.-, 3.5.1.78 | - | -
Proline dehydrogenase | FAD + pro-L -> H+ + FADH2 + 1-Pyrroline-5-carboxylate | cytosol | 1.5.-.-, 1.5.99.8 | - | -
1-pyrroline-5-carboxylate dehydrogenase | 1-Pyrroline-5-carboxylate + 2 H2O + NAD+ -> H+ + glu-L + NADH | cytosol | 1.2.1.88, 1.5.1.12 | - | -